One subsystem of iCTH665 (maranasgroup/iCTH669), a genome-scale metabolic model of an organism or community that the file does not name: 8 reactions and 7 genes.
The model file names no subsystems; reactions are grouped by the subsystem or pathway that their identifiers have in BiGG, VMH, KEGG or MetaCyc, so a group may be only a fragment of its pathway.

1. Pyruvate formate lyase, EC 2.3.1.54
   CoA_c + Pyruvate_c ⇌ Acetyl CoA c + Formate_c  (cytosol)
   Genes: GenBank_formate_acetyltransferase_Clo1313_1717

2. Acetaldehyde dehydrogenase (acetylating), NADH-using, EC 1.2.1.10
   Acetyl CoA c + H plus c + NADH_c → Acetaldehyde_c + CoA_c + NAD_c  (cytosol)
   Genes: GenBank_iron__containing_alcohol_dehydrogenase_Clo1313_1798

3. Alcohol dehydrogenase (ethanol), NADH-using, EC 1.1.1.1, 1.1.1.71
   Acetaldehyde_c + H plus c + NADH_c → Ethanol_c + NAD_c  (cytosol)
   Genes: GenBank_iron__containing_alcohol_dehydrogenase_Clo1313_1798

4. Phosphotransacetylase, EC 2.3.1.8
   Acetyl CoA c + Phosphate_c ⇌ Acetylphosphate_c + CoA_c  (cytosol)
   Genes: GenBank_phosphate_acetyltransferase_Clo1313_1185

5. Acetate kinase, EC 2.7.2.1, 2.7.2.15
   Acetylphosphate_c + ADP_c ⇌ Acetate_c + ATP_c  (cytosol)
   Genes: GenBank_acetate_kinase_Clo1313_1186 Closed in the default model.

6. ATP:acetate adenylyltransferase, EC 6.2.1.1
   Acetate_c + H plus c + ATP_c → Acetyl adenylate c + PPi_c  (cytosol)
   Genes: GenBank_AMP__dependent_synthetase_and_ligase_Clo1313_1686

7. acetyl adenylate:CoA acetyltransferase, EC 6.2.1.1
   CoA_c + Acetyl adenylate c → Acetyl CoA c + AMP_c + H plus c  (cytosol)
   Genes: GenBank_AMP__dependent_synthetase_and_ligase_Clo1313_1686

8. Oxaloacetate decarboxylase, EC 1.1.1.38, 1.1.1.40, 4.1.1.3, 4.1.1.112
   Oxaloacetate_c + H plus c → Pyruvate_c + CO2_c  (cytosol)
   Genes: GenBank_Conserved_carboxylase_region_Clo1313_1523 or GenBank_malic_protein_NAD__binding_protein_Clo1313_1879

Genes: GenBank_formate_acetyltransferase_Clo1313_1717, GenBank_iron__containing_alcohol_dehydrogenase_Clo1313_1798, GenBank_phosphate_acetyltransferase_Clo1313_1185, GenBank_acetate_kinase_Clo1313_1186, GenBank_Conserved_carboxylase_region_Clo1313_1523, GenBank_malic_protein_NAD__binding_protein_Clo1313_1879, GenBank_AMP__dependent_synthetase_and_ligase_Clo1313_1686

Subsystem: Pyruvate metabolism